One subsystem of EMBL GEMs Alloprevotella tannerae ATCC 51259, a genome-scale metabolic model of Alloprevotella tannerae ATCC 51259: 11 reactions and 7 genes.
The model file names no subsystems; reactions are grouped by the subsystem or pathway that their identifiers have in BiGG, VMH, KEGG or MetaCyc, so a group may be only a fragment of its pathway.

reaction | equation | compartment | EC | gene rule | PMID
ATP synthase (four protons for one ATP) (periplasm) | ADP [cytosol] + Phosphate [cytosol] + 4 H+ [periplasm] → ATP [cytosol] + 3 H+ [cytosol] + H2O [cytosol] | several | 3.6.3.14 | - | -
Cytochrome oxidase bd (ubiquinol-8: 2 protons) | 2 H+ [cytosol] + 0.5 O2 [cytosol] + Ubiquinol-8 [cytosol] → H2O [cytosol] + Ubiquinone-8 [cytosol] + 2 H+ [extracellular space] | several | - | GCWU000325_RS09005 [WP_006256167_1] and WP_040599589.1 | -
Cytochrome oxidase bd (ubiquinol-8: 2 protons) (periplasm) | 2 H+ [cytosol] + 0.5 O2 [cytosol] + Ubiquinol-8 [cytosol] → H2O [cytosol] + Ubiquinone-8 [cytosol] + 2 H+ [periplasm] | several | - | GCWU000325_RS09005 [WP_006256167_1] and WP_040599589.1 | -
Formate dehydrogenase (quinone-8: 2 protons) | Formate [cytosol] + 3 H+ [cytosol] + Ubiquinone-8 [cytosol] → CO2 [cytosol] + Ubiquinol-8 [cytosol] + 2 H+ [extracellular space] | several | 1.2.2.1 | - | -
NADH dehydrogenase (ubiquinone-8 ) | H+ + Nicotinamide adenine dinucleotide - reduced + Ubiquinone-8 → Nicotinamide adenine dinucleotide + Ubiquinol-8 | cytosol | - | GCWU000325_RS00100 [WP_006253794_1] | -
NADPH Quinone Reductase (Ubiquinone-8) | H+ + Nicotinamide adenine dinucleotide phosphate - reduced + Ubiquinone-8 → Nicotinamide adenine dinucleotide phosphate + Ubiquinol-8 | cytosol | - | GCWU000325_RS08585 [WP_006256042_1] | -
NADPH Quinone Reductase (Menaquinone-8) | H+ + Menaquinone 8 + Nicotinamide adenine dinucleotide phosphate - reduced → Menaquinol 8 + Nicotinamide adenine dinucleotide phosphate | cytosol | - | GCWU000325_RS08585 [WP_006256042_1] | -
Thioredoxin reductase (NADPH) | H+ + Nicotinamide adenine dinucleotide phosphate - reduced + Oxidized thioredoxin → Nicotinamide adenine dinucleotide phosphate + Reduced thioredoxin | cytosol | 1.8.1.9 | trxA [WP_006255174_1] or ahpF [WP_006255309_1] or trxB [WP_006255780_1] or (trxA [WP_006255174_1] and trxB [WP_006255780_1]) or (trxA [WP_006255471_1] and trxB [WP_006255780_1]) | -
NADPH Quinone Reductase (2-Demethylmenaquinone-8) | 2-Demethylmenaquinone 8 + H+ + Nicotinamide adenine dinucleotide phosphate - reduced → 2-Demethylmenaquinol 8 + Nicotinamide adenine dinucleotide phosphate | cytosol | - | GCWU000325_RS08585 [WP_006256042_1] | -
Trimethylamine N-oxide reductase (demethylmenaquinol 8) | 2-Demethylmenaquinol 8 [cytosol] + H+ [extracellular space] + Trimethylamine N-oxide [extracellular space] → 2-Demethylmenaquinone 8 [cytosol] + H2O [extracellular space] + Trimethylamine [extracellular space] | several | - | - | -
Thiosulfate Dehydrogenase Demethylmenaquinol 8  periplasm | 2-Demethylmenaquinol 8 [cytosol] + 2 H+ [periplasm] + Thiosulfate [periplasm] → 2-Demethylmenaquinone 8 [cytosol] + 2 H+ [cytosol] + Hydrogen sulfide [periplasm] + Sulfite [periplasm] | several | - | - | -

Subsystem: Oxidative Phosphorylation